E. coli iJR904 (bioasp/meneco-pp): Putative Transporters
Organism: an organism or community that the file does not name
6 reactions.
The model file names no subsystems; reactions are grouped by the subsystem or pathway that their identifiers have in BiGG, VMH, KEGG or MetaCyc, so a group may be only a fragment of its pathway.

- Cyanate [extraorganism] + H+ [extraorganism] => H+ [cytosol] + Cyanate [cytosol]. Cyanate transport via proton symport, no gene assigned.
- galct-D [extraorganism] + H+ [extraorganism] <=> H+ [cytosol] + galct-D [cytosol]. D-galactarte transport via proton symport, reversible, no gene assigned.
- 4-Aminobutanoate [cytosol] + glu-L [extraorganism] <=> 4-Aminobutanoate [extraorganism] + glu-L [cytosol]. 4-aminobutyrate/glutamate antiport, no gene assigned.
- 3-hydroxycinnamic acid [extraorganism] + H+ [extraorganism] <=> H+ [cytosol] + 3-hydroxycinnamic acid [cytosol]. 3-hydroxycinnamic acid transport via proton symport, reversible, no gene assigned.
- 3-(3-hydroxy-phenyl)propionate [extraorganism] + H+ [extraorganism] <=> H+ [cytosol] + 3-(3-hydroxy-phenyl)propionate [cytosol]. 3-(3-hydroxyphenyl)propionate transport via proton symport, reversible, no gene assigned.
- H+ [extraorganism] + Phenylpropanoate [extraorganism] <=> H+ [cytosol] + Phenylpropanoate [cytosol]. 3-phenylpropionate transport via proton symport, reversible, no gene assigned.